# Starch and sucrose metabolism - Halanaeroarchaeum sulfurireducens M27-SA2
KEGG pathway hsf00500
Organism: Halanaeroarchaeum sulfurireducens M27-SA2 (Prokaryotes > Archaea > Methanobacteriota > Halanaeroarchaeum)
Derived from the reference map by orthology, which does not show that the pathway is active here.
Class: Metabolism > Carbohydrate metabolism

Reactions:
D-Glucose 1-phosphate => UDP-glucose. UTP + D-Glucose 1-phosphate <=> Diphosphate + UDP-glucose (R00289, EC 2.7.7.9). Catalysed by UTP--glucose-1-phosphate uridylyltransferase: galU (HLASA_0931).
D-Glucose 1-phosphate <=> D-Glucose 6-phosphate (R08639, EC 5.4.2.2). Catalysed by phosphomannomutase / phosphoglucomutase: pmu1 (HLASA_0143).
D-Glucose 6-phosphate <=> D-Fructose 6-phosphate (R00771, EC 5.3.1.9). Catalysed by glucose-6-phosphate isomerase: pgi (HLASA_0179).
